Cardiolipin Biosynthesis CL(16:1(9Z)/18:1(9Z)/18:4(6Z,9Z,12Z,15Z)/20:3(11Z,14Z,17Z)) (SMP0284416)

Organism: Mus musculus
Category: Metabolite Pathway / Metabolic

Description
Cardiolipin (CL) is an important component of the inner mitochondrial membrane where it constitutes about 20% of the total lipid composition. It is essential for the optimal function of numerous enzymes that are involved in mitochondrial energy metabolism (Wikipedia). Cardiolipin biosynthesis occurs mainly in the mitochondria, but there also exists an alternative synthesis route for CDP-diacylglycerol that takes place in the endoplasmic reticulum. This second route may supplement this pathway. All membrane-localized enzymes are coloured dark green in the image. First, dihydroxyacetone phosphate (or glycerone phosphate) from glycolysis is used by the cytosolic enzyme glycerol-3-phosphate dehydrogenase [NAD(+)] to synthesize sn-glycerol 3-phosphate. Second, the mitochondrial outer membrane enzyme glycerol-3-phosphate acyltransferase esterifies an acyl-group to the sn-1 position of sn-glycerol 3-phosphate to form 1-acyl-sn-glycerol 3-phosphate (lysophosphatidic acid or LPA). Third, the enzyme 1-acyl-sn-glycerol-3-phosphate acyltransferase converts LPA into phosphatidic acid (PA or 1,2-diacyl-sn-glycerol 3-phosphate) by esterifying an acyl-group to the sn-2 position of the glycerol backbone. PA is then transferred to the inner mitochondrial membrane to continue cardiolipin synthesis. Fourth, magnesium-dependent phosphatidate cytidylyltransferase catalyzes the conversion of PA into CDP-diacylglycerol. Fifth, CDP-diacylglycerol--glycerol-3-phosphate 3-phosphatidyltransferase synthesizes phosphatidylglycerophosphate (PGP). Sixth, phosphatidylglycerophosphatase and protein-tyrosine phosphatase dephosphorylates PGP to form phosphatidylglycerol (PG). Last, cardiolipin synthase catalyzes the synthesis of cardiolipin by transferring a phosphatidyl group from a second CDP-diacylglycerol to PG. It requires a divalent metal cation cofactor.

Proteins
Glycerol-3-phosphate dehydrogenase [NAD(+)], cytoplasmic (Gpd1, P13707); Glycerol-3-phosphate dehydrogenase [NAD(+)], cytoplasmic (Gpd1, Q5DTS5); 1-Acyl-sn-glycerol-3-phosphate acyltransferase epsilon (Agpat5, Q9D1E8); 1-acyl-sn-glycerol-3-phosphate acyltransferase epsilon (Agpat5, Q8CGN6); Phosphatidate cytidylyltransferase 2 (Cds2, Q99L43); Phosphatidate cytidylyltransferase 2 (Cds2, Q6NSU1); CDP-diacylglycerol--glycerol-3-phosphate 3-phosphatidyltransferase, mitochondrial (Pgs1, Q8BHF7); CDP-diacylglycerol--glycerol-3-phosphate 3-phosphatidyltransferase, mitochondrial (Pgs1, Q8R4R7); Phosphatidylglycerophosphatase and protein-tyrosine phosphatase 1 (Ptpmt1, Q66GT5); Phosphatidylglycerophosphatase and protein-tyrosine phosphatase 1 (Ptpmt1, Q9D622); Glycerol-3-phosphate acyltransferase; Cardiolipin synthase

Genes in the diagram
Gpam, Crls1

Metabolites
CDP-DG(16:1(9Z)/18:1(9Z)); Coenzyme A; Cytidine monophosphate; Cytidine triphosphate; Dihydroxyacetone phosphate; Glycerol 3-phosphate; Hydrogen Ion; LysoPA(16:1(9Z)/0:0); NAD; NADH; Oleoyl-CoA; PA(16:1(9Z)/18:1(9Z)); PG(16:0/16:0); PGP(16:1(9Z)/18:1(9Z)); Phosphate; Pyrophosphate; Water

Reactions among these elements
1. Dihydroxyacetone phosphate + NADH => Glycerol 3-phosphate + NAD; catalysed by Glycerol-3-phosphate dehydrogenase [NAD(+)], cytoplasmic (Gpd1)
2. LysoPA(16:1(9Z)/0:0) + Oleoyl-CoA => PA(16:1(9Z)/18:1(9Z)) + Coenzyme A; catalysed by 1-Acyl-sn-glycerol-3-phosphate acyltransferase epsilon (Agpat5)
3. Cytidine triphosphate + PA(16:1(9Z)/18:1(9Z)) => Pyrophosphate + CDP-DG(16:1(9Z)/18:1(9Z)); catalysed by Phosphatidate cytidylyltransferase 2 (Cds2)
4. CDP-DG(16:1(9Z)/18:1(9Z)) + Glycerol 3-phosphate => PGP(16:1(9Z)/18:1(9Z)) + Cytidine monophosphate; catalysed by CDP-diacylglycerol--glycerol-3-phosphate 3-phosphatidyltransferase, mitochondrial (Pgs1)

References
PMID 3027100, PMID 3755721, PMID 3015943, PMID 1721057, PMID 16682971, PMID 16141072